bin88.mdl (vicru93/Community-scale-metabolic-modelling-in-AD): Transport, Inner Membrane
Organism: an organism or community that the file does not name
9 reactions and 2 genes.
The model file names no subsystems; reactions are grouped by the subsystem or pathway that their identifiers have in BiGG, VMH, KEGG or MetaCyc, so a group may be only a fragment of its pathway.

1. mannitol transport via PEP:Pyr PTS (rxn05617_c0)
   Phosphoenolpyruvate [cytosol] + D-Mannitol [extracellular space] ⇌ Pyruvate [cytosol] + D-mannitol-1-phosphate [cytosol]
   Genes: bin88.fa_assembly.RAST.CDS.376_mRNA and bin88.fa_assembly.RAST.CDS.376

2. maltose transport via PEP:Pyr PTS (rxn05607_c0)
   Phosphoenolpyruvate [cytosol] + Maltose [extracellular space] ⇌ Pyruvate [cytosol] + maltose-6-phosphate [cytosol]
   Genes: bin88.fa_assembly.RAST.CDS.376_mRNA and bin88.fa_assembly.RAST.CDS.376

3. arbutin transport via PEP:Pyr PTS (rxn05501_c0)
   Phosphoenolpyruvate [cytosol] + Ursin [extracellular space] ⇌ Pyruvate [cytosol] + Arbutin-6P [cytosol]
   Genes: bin88.fa_assembly.RAST.CDS.376_mRNA and bin88.fa_assembly.RAST.CDS.376

4. D-mannose transport via PEP:Pyr PTS (rxn05610_c0)
   Phosphoenolpyruvate [cytosol] + D-Mannose [extracellular space] ⇌ Pyruvate [cytosol] + D-mannose-6-phosphate [cytosol]
   Genes: bin88.fa_assembly.RAST.CDS.376_mRNA and bin88.fa_assembly.RAST.CDS.376

5. trehalose transport via PEP:Pyr PTS (rxn02005_c0)
   Phosphoenolpyruvate [cytosol] + TRHL [extracellular space] ⇌ Pyruvate [cytosol] + Trehalose 6-phosphate [cytosol]
   Genes: bin88.fa_assembly.RAST.CDS.376_mRNA and bin88.fa_assembly.RAST.CDS.376

6. pyruvate reversible transport via proton symport (rxn05469_c0)
   Pyruvate [extracellular space] + H+ [extracellular space] ⇌ Pyruvate [cytosol] + H+ [cytosol]

7. hydrogen transport via diffusion (extracellular to periplasm) (rxn08691_c0)
   H2 [cytosol] ⇌ H2 [extracellular space]

8. D-gluconate transport via proton symport, reversible (rxn05571_c0)
   H+ [extracellular space] + GLCN [extracellular space] → GLCN [cytosol] + H+ [cytosol]

9. L-tryptophan transport in via proton symport (rxn05663_c0), EC 2.A.3.1.-
   L-Tryptophan [extracellular space] + H+ [extracellular space] → L-Tryptophan [cytosol] + H+ [cytosol]

Genes: bin88.fa_assembly.RAST.CDS.376_mRNA, bin88.fa_assembly.RAST.CDS.376